Glycine, serine and threonine metabolism in Pseudorhodoferax sp. Leaf274
Subsystem of 1736318.0 (lanl/friendlyNets), a genome-scale metabolic model of Pseudorhodoferax sp. Leaf274. It holds 25 reactions and 54 genes.
The model file names no subsystems; reactions are grouped by the subsystem or pathway that their identifiers have in BiGG, VMH, KEGG or MetaCyc, so a group may be only a fragment of its pathway.

1. ATP:L-aspartate 4-phosphotransferase (rxn00337_c0), EC 2.7.2.4
   ATP + L-Aspartate <=> 4-Phospho-L-aspartate + ADP  (cytosol)
   Genes: WP_056901856.1

2. L-Aspartate-4-semialdehyde:NADP+ oxidoreductase (phosphorylating) (rxn01643_c0), EC 1.2.1.11
   NADPH + H+ + 4-Phospho-L-aspartate => NADP + Phosphate + L-Aspartate4-semialdehyde  (cytosol)
   Genes: WP_056902945.1

3. L-Homoserine:NAD+ oxidoreductase (rxn01301_c0), EC 1.1.1.3
   L-Homoserine + NAD <=> NADH + H+ + L-Aspartate4-semialdehyde  (cytosol)
   Genes: WP_056899878.1 or WP_056901153.1 or WP_056897293.1

4. L-Homoserine:NADP+ oxidoreductase (rxn01302_c0), EC 1.1.1.3
   NADP + L-Homoserine <=> NADPH + H+ + L-Aspartate4-semialdehyde  (cytosol)
   Genes: WP_056899878.1 or WP_056901153.1 or WP_056897293.1

5. ATP:(R)-glycerate 3-phosphotransferase (rxn01102_c0), EC 2.7.1.31
   Glycerate + ATP => 3-Phosphoglycerate + ADP + H+  (cytosol)
   Genes: WP_056898728.1

6. 3-Phospho-D-glycerate:NAD+ 2-oxidoreductase (rxn01101_c0), EC 1.1.1.95
   NAD + 3-Phosphoglycerate <=> 3-Phosphonooxypyruvate + NADH + H+  (cytosol)
   Genes: WP_056900542.1 or WP_056900366.1 or WP_235579385.1 or WP_056899709.1 or WP_056897542.1 or WP_056902381.1 or WP_056899739.1 or WP_056901621.1 or WP_056901479.1 or WP_056900829.1 or WP_056901702.1 or WP_056897353.1

7. 3-Phosphoserine:2-oxoglutarate aminotransferase (rxn02914_c0), EC 2.6.1.52
   2-Oxoglutarate + phosphoserine <=> L-Glutamate + 3-Phosphonooxypyruvate  (cytosol)
   Genes: WP_056899953.1

8. Aminoacetone:oxygen oxidoreductase(deaminating)(flavin-containing) (rxn01833_c0), EC 1.4.3.21, 1.4.3.4
   Aminoacetone + H2O + O2 => 2-Oxopropanal + NH3 + H2O2  (cytosol)
   Genes: WP_056902440.1

9. D-Glycerate:NADP+ 2-oxidoreductase (rxn01013_c0), EC 1.1.1.79, 1.1.1.81
   NADP + Glycerate <=> Hydroxypyruvate + NADPH + H+  (cytosol)
   Genes: WP_056901598.1

10. D-Glycerate:NAD+ 2-oxidoreductase (rxn01011_c0), EC 1.1.1.26, 1.1.1.29, 1.1.1.81
   NAD + Glycerate <=> NADH + H+ + Hydroxypyruvate  (cytosol)
   Genes: WP_056901598.1

11. ATP:L-homoserine O-phosphotransferase (rxn01300_c0), EC 2.7.1.39
   ATP + L-Homoserine => O-Phospho-L-homoserine + ADP + H+  (cytosol)
   Genes: WP_056897357.1 or WP_056902772.1

12. O-phospho-L-homoserine phosphate-lyase (adding water;L-threonine-forming) (rxn01069_c0), EC 4.2.3.1, 4.2.99.2
   H2O + O-Phospho-L-homoserine => Phosphate + L-Threonine  (cytosol)
   Genes: WP_056899879.1

13. L-threonine ammonia-lyase (2-oxobutanoate-forming) (rxn00737_c0), EC 4.3.1.19
   L-Threonine => 2-Oxobutyrate + NH3  (cytosol)
   Genes: WP_056897673.1 or WP_056898333.1

14. L-Threonine:NAD+ oxidoreductase (rxn01068_c0), EC 1.1.1.103
   NAD + L-Threonine <=> L-2-Amino-acetoacetate + NADH + H+  (cytosol)
   Genes: WP_056898737.1

15. L-threonine acetaldehyde-lyase (glycine-forming) (rxn00541_c0), EC 4.1.2.5
   L-Threonine <=> Glycine + Acetaldehyde  (cytosol)
   Genes: WP_056898718.1

16. 5,10-Methylenetetrahydrofolate:glycine hydroxymethyltransferase (rxn00692_c0), EC 2.1.2.1
   H2O + Glycine + 5-10-Methylenetetrahydrofolate <=> Tetrahydrofolate + L-Serine  (cytosol)
   Genes: WP_056902899.1

17. L-serine ammonia-lyase (rxn00165_c0), EC 4.2.1.13, 4.3.1.17, 4.3.1.19
   L-Serine => NH3 + Pyruvate  (cytosol)
   Genes: WP_056901333.1 or WP_056902860.1 or WP_056897673.1 or WP_056898333.1

18. L-serine hydro-lyase [adding 1-C-(indol-3-yl)glycerol 3-phosphate; L-tryptophan and glyceraldehyde-3-phosphate-forming] (rxn01964_c0), EC 4.2.1.20
   L-Serine + Indoleglycerol phosphate => H2O + L-Tryptophan + Glyceraldehyde3-phosphate  (cytosol)
   Genes: WP_056902949.1 and WP_056902950.1

19. S-aminomethyldihydrolipoylprotein:(6S)-tetrahydrofolate aminomethyltransferase (ammonia-forming) (rxn06600_c0), EC 2.1.2.10
   Tetrahydrofolate + S-Aminomethyldihydrolipoylprotein => Dihydrolipolprotein + NH3 + 5-10-Methylenetetrahydrofolate  (cytosol)
   Genes: (WP_056897793.1 or WP_056901841.1) and WP_056901842.1

20. glycine:oxygen oxidoreductase (deaminating) (rxn00269_c0), EC 1.4.3.19, 1.4.3.2, 1.4.3.3
   H2O + O2 + Glycine => NH3 + H2O2 + Glyoxalate  (cytosol)
   Genes: WP_056902370.1 or WP_056901792.1

21. glycine:lipoylprotein oxidoreductase (decarboxylating and acceptor-aminomethylating) (rxn06377_c0), EC 1.4.4.2
   Lipoylprotein + Glycine + H+ => S-Aminomethyldihydrolipoylprotein + CO2  (cytosol)
   Genes: WP_056901840.1

22. L-Allothreonine acetaldehyde-lyase (rxn04142_c0), EC 4.1.2.48, 4.1.2.49, 4.1.2.5
   L-Allothreonine <=> Glycine + Acetaldehyde  (cytosol)
   Genes: WP_056898718.1

23. O-phospho-L-serine phosphohydrolase (rxn00420_c0), EC 3.1.3.3
   phosphoserine + H2O => Phosphate + L-Serine  (cytosol)
   Genes: WP_056898999.1 or WP_056900009.1 or WP_056899398.1 or WP_056899501.1

24. D-serine ammonia-lyase (rxn00166_c0), EC 4.3.1.18
   D-Serine => NH3 + Pyruvate  (cytosol)
   Genes: WP_056901319.1

25. choline dehydrogenase (rxn10770_c0), EC 1.1.1.1
   NAD + Choline <=> Betaine aldehyde + NADH + H+  (cytosol)
   Genes: WP_082525062.1 or WP_056898896.1 or WP_056900650.1 or WP_056899717.1 or WP_056901885.1 or WP_056899358.1 or WP_056901873.1 or WP_200930582.1 or WP_056901876.1 or WP_056901677.1

Genes: WP_056901333.1, WP_056902860.1, WP_056897673.1, WP_056898333.1, WP_056901856.1, WP_056898728.1, WP_056902899.1, WP_056902370.1, WP_056901792.1, WP_056902440.1, WP_056899878.1, WP_056901153.1, WP_056897293.1, WP_056902945.1, WP_056901598.1, WP_056897357.1, WP_056902772.1, WP_056898999.1, WP_056900009.1, WP_056899398.1, WP_056899501.1, WP_056899879.1, WP_056901840.1, WP_056900542.1, WP_056900366.1, WP_235579385.1, WP_056899709.1, WP_056897542.1, WP_056902381.1, WP_056899739.1, WP_056901621.1, WP_056901479.1, WP_056900829.1, WP_056901702.1, WP_056897353.1, WP_056897793.1, WP_056901841.1, WP_056901842.1, WP_056898737.1, WP_056901319.1, WP_056898718.1, WP_082525062.1, WP_056898896.1, WP_056900650.1, WP_056899717.1, WP_056901885.1, WP_056899358.1, WP_056901873.1, WP_200930582.1, WP_056901876.1, WP_056901677.1, WP_056902949.1, WP_056902950.1, WP_056899953.1